One subsystem of Acetobacterium woodii DSM 1030 (klamt-lab/tkivui-metabolic-modeling), a genome-scale metabolic model of Acetobacterium woodii DSM 1030: 3 reactions.
The model file names no subsystems; reactions are grouped by the subsystem or pathway that their identifiers have in BiGG, VMH, KEGG or MetaCyc, so a group may be only a fragment of its pathway.

1. Alanine racemase, EC 5.1.1.1
   L-Alanine ⇌ D-Alanine  (cytosol)

2. Asparagine synthetase, EC 6.3.1.1, 6.3.5.4
   L-Aspartate + ATP C10H12N5O13P3 + Ammonium → AMP + L-Asparagine + 2 H+ + Diphosphate  (cytosol)

3. Aspartate transaminase, EC 2.6.1.1
   2-Oxoglutarate + L-Aspartate ⇌ L-Glutamate + Oxaloacetate  (cytosol)

Subsystem: Alanine and Aspartate Metabolism